# Exopolysaccharide biosynthesis - Streptococcus thermophilus LMG 18311
KEGG pathway stl00543
Organism: Streptococcus thermophilus LMG 18311 (Prokaryotes > Bacteria > Bacilli > Streptococcus)
Genes are placed on KEGG's reference pathway by orthology. The organism may not use every step.
Class: Metabolism > Glycan biosynthesis and metabolism

Extracellular polysaccharides or exopolysaccharides (EPS) are diverse macromolecules synthesized by microorganisms and secreted into the surrounding environment. Major parts of biofilms for bacterial communities are formed by exopolysaccharides, such as colonic acid, alginate, Psl polysaccharide, poly-N-acetyl-glucosamine and vibrio polysaccharide. Other examples of EPSs include amylovoran and stewartan in plant-pathogenic bacteria, as well as industrially used xanthan.

Genes:
  rgpG (stu0163): exopolysaccharide biosynthesis protein, glycosyltransferase [K02851; EC 2.7.8.33, 2.7.8.35]
  cysE1 (stu0083): serine acetyltransferase [K00640; EC 2.3.1.30]
  cysE2 (stu0848): serine acetyltransferase, putative [K00640; EC 2.3.1.30]
  eps4 (stu1103): exopolysaccharide biosynthesis protein [K00640; EC 2.3.1.30]
